Pathway: Sulfur cycle - Erythrobacter neustonensis
KEGG pathway pns01320
Organism: Erythrobacter neustonensis (Prokaryotes > Bacteria > Alphaproteobacteria > Erythrobacter)
The steps and any description are KEGG's general ones. This genome's genes are matched to them by orthology.
Class: Pathway map

Sulfur is one of the six most common chemical elements CHNOPS that constitute living organisms. This map shows a biogeochemical cycle of sulfur compounds and how different microorganisms are responsible for chemical transformations under different environments including atmospheric, hydrospheric and lithospheric environments. Details of chemical reactions and responsible enzymes are shown in map00920 for Sulfur metabolism. Here chemical transformations are represented by KEGG modules, including sulfur reduction from elemental sulfur to hydrogen sulfide by sulfur-reducing bacteria and archaea, sulfide oxidation from hydrogen sulfide to elemental sulfur by sulfur-oxidizing phototrophs, sulfur oxidataion from thiosulfate to sulfate by sulfur-oxidizing chemotrophs, dissimilatory sulfate reduction by sulfate-reducing bacteria and archaea, and assimilatory sulfate reduction by both prokaryotes and eukaryotes excluding animals.

## Assimilatory sulfate reduction, sulfate => H2S (module M00176, partly present)
1. Sulfate => Adenylyl sulfate. ATP + Sulfate <=> Diphosphate + Adenylyl sulfate (R00529, EC 2.7.7.4). Catalysed by bifunctional enzyme CysN/CysC: A9D12_02760; sulfate adenylyltransferase subunit 2: A9D12_02755.
2. Adenylyl sulfate => 3'-Phosphoadenylyl sulfate. ATP + Adenylyl sulfate <=> ADP + 3'-Phosphoadenylyl sulfate (R00509, EC 2.7.1.25). Catalysed by bifunctional enzyme CysN/CysC: A9D12_02760.
3. 3'-Phosphoadenylyl sulfate => Sulfite. Thioredoxin + 3'-Phosphoadenylyl sulfate <=> Thioredoxin disulfide + Sulfite + Adenosine 3',5'-bisphosphate (R02021, EC 1.8.4.8). Catalysed by phosphoadenosine phosphosulfate reductase: A9D12_08995.
4. Sulfite => Hydrogen sulfide. Hydrogen sulfide + 3 NADP+ + 3 H2O <=> Sulfite + 3 NADPH + 3 H+ (R00858, EC 1.8.1.2). Catalysed by sulfite reductase (NADPH) hemoprotein beta-component: A9D12_09005.

## Further reactions
  Thiosulfate => Sulfate. Thiosulfate + 5 H2O + 8 Ferricytochrome c <=> 2 Sulfate + 8 Ferrocytochrome c + 10 H+ (R10151). Catalysed by sulfur-oxidizing protein SoxY: A9D12_06365.

## Modules complete in this genome
  Cysteine biosynthesis, serine => cysteine (M00021)
